Sulfur cycle - Aerophototrophica crusticola
KEGG pathway acru01320
Organism: Aerophototrophica crusticola (Prokaryotes > Bacteria > Alphaproteobacteria > Aerophototrophica)
The steps and any description are KEGG's general ones. This genome's genes are matched to them by orthology.
Only part of this genome's gene assignments is listed here.
Class: Pathway map

Reactions:
  Sulfate => Adenylyl sulfate. ATP + Sulfate <=> Diphosphate + Adenylyl sulfate (R00529, EC 2.7.7.4). Catalysed by bifunctional enzyme CysN/CysC: cysC (HHL28_03080); sulfate adenylyltransferase subunit 2: cysD (HHL28_03085).
  Adenylyl sulfate => 3'-Phosphoadenylyl sulfate. ATP + Adenylyl sulfate <=> ADP + 3'-Phosphoadenylyl sulfate (R00509, EC 2.7.1.25). Catalysed by bifunctional enzyme CysN/CysC: cysC.
  Hydrogen sulfide => L-Cysteine. O-Acetyl-L-serine + Hydrogen sulfide <=> L-Cysteine + Acetate (R00897, EC 2.5.1.47). Catalysed by cysteine synthase: HHL28_07250.
